# Tyrosine metabolism - Blautia producta
KEGG pathway bpro00350
Organism: Blautia producta (Prokaryotes > Bacteria > Clostridia > Blautia)
Genes are placed on KEGG's reference pathway by orthology. The organism may not use every step.
Class: Metabolism > Amino acid metabolism

## Reactions
  L-Tyrosine <=> 3-(4-Hydroxyphenyl)pyruvate. L-Tyrosine + 2-Oxoglutarate <=> 3-(4-Hydroxyphenyl)pyruvate + L-Glutamate (R00734, EC 2.6.1.1, 2.6.1.9). Catalysed by histidinol-phosphate aminotransferase: hisC2 (PMF13cell1_01210); aspartate aminotransferase: aspC (PMF13cell1_00807).
  3,4-Dihydroxyphenylethyleneglycol <=> 3,4-Dihydroxymandelaldehyde. 3,4-Dihydroxyphenylethyleneglycol + NAD+ <=> 3,4-Dihydroxymandelaldehyde + NADH + H+ (R04880, EC 1.1.1.1). Catalysed by acetaldehyde dehydrogenase / alcohol dehydrogenase: adhE_1 (PMF13cell1_00927).
